Glycine and Serine Metabolism in Klebsiella pneumoniae strain KP9723
Subsystem of iYL1228 strain model KP9723, a genome-scale metabolic model of Klebsiella pneumoniae strain KP9723. It holds 12 reactions and 11 genes.

1. D-serine dehydrogenase
   NADP+ + D-Serine ⇌ 2-Aminomalonate semialdehyde + H+ + NADPH  (cytosol)
   Genes: ydfG [KPN_01590]

2. L-serine dehydrogenase, EC 1.1.1.276
   NADP+ + L-Serine ⇌ 2-Aminomalonate semialdehyde + H+ + NADPH  (cytosol)
   Genes: ydfG [KPN_01590]

3. Glycerate kinase, EC 2.7.1.165, 2.7.1.31
   ATP C10H12N5O13P3 + (R)-Glycerate → D-Glycerate 2-phosphate + ADP C10H12N5O10P2 + H+  (cytosol)
   Genes: garK [KPN_03536]

4. N-methyltryptophan oxidase, EC 1.5.3.2
   N-Methyltryptophan + H2O + O2 → Formaldehyde + Hydrogen peroxide + L-Tryptophan  (cytosol)
   Genes: solA [KPN_01071]

5. Phosphoglycerate dehydrogenase, EC 1.1.1.95
   3-Phospho-D-glycerate + NAD+ → 3-Phosphohydroxypyruvate + H+ + NADH  (cytosol)
   Genes: serA [KPN_03348]

6. Phosphoserine transaminase, EC 2.6.1.52
   3-Phosphohydroxypyruvate + L-Glutamate → 2-Oxoglutarate + O-Phospho-L-serine  (cytosol)
   Genes: serC [KPN_00935]

7. Phosphoserine phosphatase (L-serine), EC 3.1.3.3
   H2O + O-Phospho-L-serine → Phosphate + L-Serine  (cytosol)
   Genes: serB [KPN_04843]

8. L-serine deaminase, EC 4.3.1.15, 4.3.1.17, 4.3.1.19
   L-Serine → Ammonium + Pyruvate  (cytosol)
   Genes: sdaB [KPN_03140] and sdaA [KPN_02330]

9. Phospho-L-serine phosphatase (periplasmic), EC 3.1.3.3
   H2O + O-Phospho-L-serine → Phosphate + L-Serine  (periplasm)
   Genes: aphA [KPN_04442]

10. Sarcosine oxidase, EC 1.5.3.1
   H2O + O2 + Sarcosine C3H7NO2 → Formaldehyde + Glycine + Hydrogen peroxide  (cytosol)
   Genes: solA [KPN_01071]

11. Glycine C-acetyltransferase, EC 2.3.1.29, 2.3.1.37
   Acetyl-CoA + Glycine ⇌ L-2-Amino-3-oxobutanoate + CoA  (cytosol)
   Genes: kbl [KPN_03962]

12. D-serine deaminase, EC 4.3.1.18
   D-Serine → Ammonium + Pyruvate  (cytosol)
   Genes: dsdA [KPN_04081]